Pyrimidine Biosynthesis in Mus musculus
Subsystem of iSS1393 (opencobra/cobratoolbox), a genome-scale metabolic model of Mus musculus. It holds 8 reactions and 6 genes.

1. carbamoyl-phosphate synthase (glutamine-hydrolysing), EC 6.3.5.5
   H2O + 2 ATP(4-) + Bicarbonate + L-Glutamine → 2 ADP + 2 H+ + phosphate + L-Glutamate + Carbamoyl phosphate  (cytosol)
   Genes: Cad

2. aspartate carbamoyltransferase (reversible)
   L-Aspartate + Carbamoyl phosphate ⇌ H+ + phosphate + N-Carbamoyl-L-aspartate  (cytosol)
   Genes: Cad

3. dihydroorotase, EC 3.5.2.3
   H2O + (S)-Dihydroorotate ⇌ H+ + N-Carbamoyl-L-aspartate  (cytosol)
   Genes: Cad

4. CTP synthase (glutamine), EC 6.3.4.2
   H2O + ATP(4-) + L-Glutamine + UTP → ADP + 2 H+ + phosphate + L-Glutamate + CTP  (cytosol)
   Genes: Ctps2 or Ctps2

5. dihydoorotic acid dehydrogenase (quinone10)
   ubiquinone-10 [mitochondrion] + (S)-Dihydroorotate [cytosol] → Ubiquinol-10 [mitochondrion] + Orotate [cytosol]
   Genes: Dhodh

6. orotate phosphoribosyltransferase, EC 2.4.2.10
   Diphosphate + Orotidine 5'-phosphate ⇌ 5-Phospho-alpha-D-ribose 1-diphosphate + Orotate  (cytosol)
   Genes: Umps

7. orotidine-5'-phosphate decarboxylase, EC 4.1.1.23
   H+ + Orotidine 5'-phosphate → CO2 + UMP  (cytosol)
   Genes: Umps

8. uridine kinase (ATP:Uridine), EC 2.7.1.213, 2.7.1.48
   ATP(4-) + Uridine → ADP + H+ + UMP  (cytosol)
   Genes: Uck1 or Uck2